Pathway: Base excision repair - Buchnera aphidicola USDA (Myzus persicae)
KEGG pathway bapu03410
Organism: Buchnera aphidicola USDA (Myzus persicae) (Prokaryotes > Bacteria > Enterobacteria > Buchnera)
The steps and any description are KEGG's general ones. This genome's genes are matched to them by orthology.
Class: Genetic Information Processing > Replication and repair

[Genes]
* nfo (BUMPUSDA_CDS00457): Nfo [K01151; EC 3.1.21.2]
* lig (BUMPUSDA_CDS00522): Lig [K01972; EC 6.5.1.2]
* muty (BUMPUSDA_CDS00051): Muty [K03575; EC 3.2.2.31]
* ung (BUMPUSDA_CDS00411): Ung [K03648; EC 3.2.2.27]
* nth (BUMPUSDA_CDS00476): Nth [K10773; EC 3.2.2.-, 4.2.99.18]
